AGORA2 Staphylococcus aureus 04 02981: Fructose and mannose metabolism
Organism: Staphylococcus aureus 04 02981
6 reactions and 6 genes.

reaction | equation | compartment | EC | gene rule | PMID
D-Fructose 1-Phosphate D-Glyceraldehyde-3-Phosphate-Lyase | D-Fructose 1-phosphate ⇌ Dihydroxyacetone phosphate + D-Glyceraldehyde | cytosol | 4.1.2.13 | SA2981_RS11150 | -
Hexokinase (D-Mannose:ATP) | ATP + D-Mannose → ADP + H+ + D-Mannose 6-phosphate | cytosol | 2.7.1.1, 2.7.1.7 | - | -
Mannose-6-Phosphate Isomerase | D-Mannose 6-phosphate ⇌ D-Fructose 6-phosphate | cytosol | 5.3.1.8 | SA2981_RS13965 or SA2981_RS11245 | -
mannitol-1-phosphate 5-dehydrogenase | D-Mannitol 1-phosphate + NAD+ ⇌ D-Fructose 6-phosphate + H+ + NADH | cytosol | 1.1.1.17 | SA2981_RS11305 | -
Phosphomannomutase | D-Mannose 1-phosphate ⇌ D-Mannose 6-phosphate | cytosol | 5.4.2.8 | SA2981_RS13115 | -
Hexokinase (D-Fructose:ATP) | ATP + D-Fructose → ADP + D-Fructose 6-phosphate + H+ | cytosol | 2.7.1.1, 2.7.1.4 | SA2981_RS10660 | -

Genes: SA2981_RS11150, SA2981_RS10660, SA2981_RS11305, SA2981_RS13965, SA2981_RS11245, SA2981_RS13115